A KEGG organism pathway
Organism: Daphnia magna (water flea) (Eukaryotes > Animals > other Arthropods > Crustaceans)
Genes are placed on KEGG's reference pathway by orthology. The organism may not use every step.

Reaction sequence 1:
Step 1: Oxaloacetate + Acetyl-CoA => Citrate. Citrate + CoA <=> Acetyl-CoA + H2O + Oxaloacetate (R00351, EC 2.3.3.1). Catalysed by citrate synthase: kdn (116919732).
Step 2: Citrate => Isocitrate. Citrate <=> cis-Aconitate + H2O (R01325, EC 4.2.1.3). Catalysed by aconitate hydratase: 116916047, 116924978. Then: Isocitrate <=> cis-Aconitate + H2O (R01900, EC 4.2.1.3). Catalysed by aconitate hydratase: 116916047, 116924978. Alternatively: Citrate <=> Isocitrate (R01324, EC 4.2.1.3). Catalysed by aconitate hydratase: 116916047, 116924978.
Step 3: Isocitrate => 2-Oxoglutarate. Isocitrate + NADP+ <=> Oxalosuccinate + NADPH + H+ (R01899, EC 1.1.1.42). Catalysed by isocitrate dehydrogenase: Idh (116918845), 116928614. Then: Oxalosuccinate <=> 2-Oxoglutarate + CO2 (R00268, EC 1.1.1.42). Catalysed by isocitrate dehydrogenase: Idh, 116928614. Alternatively: Isocitrate + NADP+ <=> 2-Oxoglutarate + CO2 + NADPH + H+ (R00267, EC 1.1.1.42). Catalysed by isocitrate dehydrogenase: Idh, 116928614. Alternatively: Isocitrate + NAD+ <=> 2-Oxoglutarate + CO2 + NADH + H+ (R00709, EC 1.1.1.41). Catalysed by isocitrate dehydrogenase (NAD+): Idh3b (116927292), 116927906, Idh3a (116932081).

Further reactions:
* 3-Methyl-2-oxobutanoic acid <=> L-Valine. L-Valine + 2-Oxoglutarate <=> 3-Methyl-2-oxobutanoic acid + L-Glutamate (R01214, EC 2.6.1.42). Catalysed by branched-chain amino acid aminotransferase: 116935120, 123476796.
* (S)-3-Methyl-2-oxopentanoic acid <=> L-Isoleucine. L-Isoleucine + 2-Oxoglutarate <=> (S)-3-Methyl-2-oxopentanoic acid + L-Glutamate (R02199, EC 2.6.1.42). Catalysed by branched-chain amino acid aminotransferase: 116935120, 123476796.
* N-Acetylornithine => L-Ornithine. N-Acetylornithine + H2O <=> Acetate + L-Ornithine (R00669, EC 3.5.1.14). Catalysed by aminoacylase: 116924907.
* 2-Oxoglutarate <=> L-Glutamate. L-Alanine + 2-Oxoglutarate <=> Pyruvate + L-Glutamate (R00258, EC 2.6.1.2). Catalysed by alanine transaminase: 116919800.
* Links 2-Oxoglutarate + L-Phenylalanine and L-Glutamate + Phenylpyruvate. L-Phenylalanine + 2-Oxoglutarate <=> Phenylpyruvate + L-Glutamate (R00694, EC 2.6.1.1). Catalysed by aspartate aminotransferase, cytoplasmic: Got1 (116922889); aspartate aminotransferase, mitochondrial: Got2 (116921541).
* Links 2-Oxoglutarate + L-Tyrosine and L-Glutamate + 3-(4-Hydroxyphenyl)pyruvate. L-Tyrosine + 2-Oxoglutarate <=> 3-(4-Hydroxyphenyl)pyruvate + L-Glutamate (R00734, EC 2.6.1.1). Catalysed by aspartate aminotransferase, cytoplasmic: Got1; aspartate aminotransferase, mitochondrial: Got2.
* 2-Oxoglutarate => Succinyl-CoA. 2-Oxoglutarate + CoA + NAD+ <=> Succinyl-CoA + CO2 + NADH + H+ (R08549, EC 1.2.1.105). Catalysed by 2-oxoglutarate dehydrogenase E1 component: Nc73EF (116921387); dihydrolipoyl dehydrogenase: 116925843; 2-oxoglutarate dehydrogenase E2 component (dihydrolipoamide succinyltransferase): 116915995.
* 2-Oxoadipate => Glutaryl-CoA. 2-Oxoadipate + CoA + NAD+ <=> Glutaryl-CoA + CO2 + NADH + H+ (R01933, EC 1.2.1.-). Catalysed by dihydrolipoyl dehydrogenase: 116925843; 2-oxoglutarate dehydrogenase E2 component (dihydrolipoamide succinyltransferase): 116915995; 2-oxoadipate dehydrogenase E1 component: 116926291.
* 2-Oxoadipate <=> L-2-Aminoadipate. L-2-Aminoadipate + 2-Oxoglutarate <=> 2-Oxoadipate + L-Glutamate (R01939, EC 2.6.1.39). Catalysed by kynurenine/2-aminoadipate aminotransferase: 116919072.
* Pyruvate => Acetyl-CoA. Pyruvate + CoA + NAD+ <=> Acetyl-CoA + CO2 + NADH + H+ (R00209, EC 1.2.1.104). Catalysed by pyruvate dehydrogenase E1 component subunit alpha: 116921652; pyruvate dehydrogenase E1 component subunit beta: Pdhb (116922091); dihydrolipoyl dehydrogenase: 116925843; pyruvate dehydrogenase E2 component (dihydrolipoyllysine-residue acetyltransferase): muc (116916296).
* 3-Methyl-2-oxobutanoic acid => 2-Methylpropanoyl-CoA. 3-Methyl-2-oxobutanoic acid + CoA + NAD+ <=> 2-Methylpropanoyl-CoA + CO2 + NADH + H+ (R01210, EC 1.2.1.25). Catalysed by 2-oxoisovalerate dehydrogenase E1 component subunit alpha: BckdhA (116928769); 2-oxoisovalerate dehydrogenase E1 component subunit beta: BckdhB (116924860); dihydrolipoyl dehydrogenase: 116925843; 2-oxoisovalerate dehydrogenase E2 component (dihydrolipoyl transacylase): Dbct (116921901).
* 2-Oxobutanoate <=> (S)-2-Aminobutanoate. (S)-2-Aminobutanoate + 2-Oxoglutarate <=> 2-Oxobutanoate + L-Glutamate (R10991, EC 2.6.1.42). Catalysed by branched-chain amino acid aminotransferase: 116935120, 123476796.
* 2-Oxobutanoate <=> (S)-2-Aminobutanoate. L-Alanine + 2-Oxobutanoate <=> Pyruvate + (S)-2-Aminobutanoate (R10992, EC 2.6.1.44). Catalysed by alanine-glyoxylate transaminase / (R)-3-amino-2-methylpropionate-pyruvate transaminase: 116918821.
* (S)-3-Methyl-2-oxopentanoic acid => (S)-2-Methylbutanoyl-CoA. (S)-3-Methyl-2-oxopentanoic acid + CoA + NAD+ <=> (S)-2-Methylbutanoyl-CoA + CO2 + NADH + H+ (R03171, EC 1.2.1.25). Catalysed by 2-oxoisovalerate dehydrogenase E1 component subunit alpha: BckdhA; 2-oxoisovalerate dehydrogenase E1 component subunit beta: BckdhB; dihydrolipoyl dehydrogenase: 116925843; 2-oxoisovalerate dehydrogenase E2 component (dihydrolipoyl transacylase): Dbct.
* Oxaloacetate <=> L-Aspartate. L-Aspartate + 2-Oxoglutarate <=> Oxaloacetate + L-Glutamate (R00355, EC 2.6.1.1). Catalysed by aspartate aminotransferase, cytoplasmic: Got1; aspartate aminotransferase, mitochondrial: Got2.
* 4-Methyl-2-oxopentanoate <=> L-Leucine. L-Leucine + 2-Oxoglutarate <=> 4-Methyl-2-oxopentanoate + L-Glutamate (R01090, EC 2.6.1.42). Catalysed by branched-chain amino acid aminotransferase: 116935120, 123476796.
* 4-Methyl-2-oxopentanoate => 3-Methylbutanoyl-CoA. 4-Methyl-2-oxopentanoate + CoA + NAD+ <=> 3-Methylbutanoyl-CoA + CO2 + NADH + H+ (R01651, EC 1.2.1.25). Catalysed by 2-oxoisovalerate dehydrogenase E1 component subunit alpha: BckdhA; 2-oxoisovalerate dehydrogenase E1 component subunit beta: BckdhB; dihydrolipoyl dehydrogenase: 116925843; 2-oxoisovalerate dehydrogenase E2 component (dihydrolipoyl transacylase): Dbct.
* L-Alanine <=> Pyruvate. L-Alanine + Glyoxylate <=> Pyruvate + Glycine (R00369, EC 2.6.1.44). Catalysed by alanine-glyoxylate transaminase / (R)-3-amino-2-methylpropionate-pyruvate transaminase: 116918821; alanine-glyoxylate transaminase / serine-glyoxylate transaminase / serine-pyruvate transaminase: Agxt (116919238).
* Links 2-Oxo-5-methylthiopentanoic acid and Homomethionine. 2-Oxo-5-methylthiopentanoic acid + L-Amino acid <=> Homomethionine + 2-Oxo acid (R08622, EC 2.6.1.-). Catalysed by branched-chain amino acid aminotransferase: 116935120, 123476796.
* Links 2-Oxo-6-methylthiohexanoic acid and Dihomomethionine. 2-Oxo-6-methylthiohexanoic acid + L-Amino acid <=> Dihomomethionine + 2-Oxo acid (R08626, EC 2.6.1.-). Catalysed by branched-chain amino acid aminotransferase: 116935120, 123476796.

The pathway described above: 2-Oxocarboxylic acid metabolism - Daphnia magna (water flea)
KEGG pathway dmk01210
Class: Pathway map

Modules complete in this genome:
* Lysine degradation, lysine => saccharopine => acetoacetyl-CoA (M00032)
* Citrate cycle, first carbon oxidation, oxaloacetate => 2-oxoglutarate (M00010)
* Citrate cycle, second carbon oxidation, 2-oxoglutarate => oxaloacetate (M00011)
* Pyruvate oxidation, pyruvate => acetyl-CoA (M00307)
